One subsystem of AGORA2 Escherichia coli MP021552 8, a genome-scale metabolic model of Escherichia coli MP021552 8, version 2.01: 4 reactions and 2 genes.

1. Coniferyl aldehyde:NADP oxidoreductase
   Coniferaldehyde + H2O + NADP+ <-> Ferulate + 2 H+ + NADPH  (cytosol)
   Genes: ECMP0215528_RS06995 or WP_001324480.1

2. Coniferyl aldehyde:NAD oxidoreductase
   Coniferaldehyde + H2O + NAD+ <-> Ferulate + 2 H+ + NADH  (cytosol)
   Genes: WP_001324480.1 or ECMP0215528_RS06995

3. sinapoyl aldehyde:NADP oxidoreductase
   H2O + NADP+ + Sinapaldehyde <-> 2 H+ + NADPH + Sinapate  (cytosol)
   Genes: WP_001324480.1 or ECMP0215528_RS06995

4. sinapoyl aldehyde:NAD oxidoreductase
   H2O + NAD+ + Sinapaldehyde <-> 2 H+ + NADH + Sinapate  (cytosol)
   Genes: WP_001324480.1 or ECMP0215528_RS06995

Subsystem: Phenylpropanoid biosynthesis